AA3 (Toepfer-Lab/C7-maize-syncom): Transport, Inner Membrane
Organism: an organism or community that the file does not name
172 reactions and 119 genes.
The model file names no subsystems; reactions are grouped by the subsystem or pathway that their identifiers have in BiGG, VMH, KEGG or MetaCyc, so a group may be only a fragment of its pathway.

1. 1,2 diacylglycerol transport via flipping (periplasm to cytoplasm, n-C12:0)
   1,2-Diacyl-sn-glycerol (didodecanoyl, n-C12:0) [periplasm] → 1,2-Diacyl-sn-glycerol (didodecanoyl, n-C12:0) [cytosol]

2. 1,2 diacylglycerol transport via flipping (periplasm to cytoplasm, n-C14:0)
   1,2-Diacyl-sn-glycerol (ditetradecanoyl, n-C14:0) [periplasm] → 1,2-Diacyl-sn-glycerol (ditetradecanoyl, n-C14:0) [cytosol]

3. 1,2 diacylglycerol transport via flipping (periplasm to cytoplasm, n-C14:1)
   1,2-Diacyl-sn-glycerol (ditetradec-7-enoyl, n-C14:1) [periplasm] → 1,2-Diacyl-sn-glycerol (ditetradec-7-enoyl, n-C14:1) [cytosol]

4. 1,2 diacylglycerol transport via flipping (periplasm to cytoplasm, n-C16:0)
   1,2-Diacyl-sn-glycerol (dihexadecanoyl, n-C16:0) [periplasm] → 1,2-Diacyl-sn-glycerol (dihexadecanoyl, n-C16:0) [cytosol]

5. 1,2 diacylglycerol transport via flipping (periplasm to cytoplasm, n-C16:1)
   1,2-Diacyl-sn-glycerol (dihexadec-9-enoyl, n-C16:1) [periplasm] → 1,2-Diacyl-sn-glycerol (dihexadec-9-enoyl, n-C16:1) [cytosol]

6. 1,2 diacylglycerol transport via flipping (periplasm to cytoplasm, n-C18:1)
   1,2-Diacyl-sn-glycerol (dioctadec-11-enoyl, n-C18:1) [periplasm] → 1,2-Diacyl-sn-glycerol (dioctadec-11-enoyl, n-C18:1) [cytosol]

7. 2-Acyl-sn-glycero-3-phosphatidate (n-C16:1) transporter via facilitated diffusion (periplasm)
   2-hexadec-9-enoyl-sn-glycerol 3-phosphate [periplasm] → 2-hexadec-9-enoyl-sn-glycerol 3-phosphate [cytosol]

8. 2-Acyl-sn-glycero-3-phosphoethanolamine (n-C12:0) transporter via facilitated diffusion (periplasm)
   2-Acyl-sn-glycero-3-phosphoethanolamine (n-C12:0) [periplasm] → 2-Acyl-sn-glycero-3-phosphoethanolamine (n-C12:0) [cytosol]

9. 2-Acyl-sn-glycero-3-phosphoethanolamine (n-C14:1) transporter via facilitated diffusion (periplasm)
   2-Acyl-sn-glycero-3-phosphoethanolamine (n-C14:1) [periplasm] → 2-Acyl-sn-glycero-3-phosphoethanolamine (n-C14:1) [cytosol]

10. 2-Acyl-sn-glycero-3-phosphoethanolamine (n-C16:0) transporter via facilitated diffusion (periplasm)
   2-Acyl-sn-glycero-3-phosphoethanolamine (n-C16:0) [periplasm] → 2-Acyl-sn-glycero-3-phosphoethanolamine (n-C16:0) [cytosol]

11. 2-Acyl-sn-glycero-3-phosphoethanolamine (n-C18:1) transporter via facilitated diffusion (periplasm)
   2-Acyl-sn-glycero-3-phosphoethanolamine (n-C18:1) [periplasm] → 2-Acyl-sn-glycero-3-phosphoethanolamine (n-C18:1) [cytosol]

12. 2-Acyl-sn-glycero-3-phosphoglycerol (n-C12:0) transporter via facilitated diffusion (periplasm)
   2-Acyl-sn-glycero-3-phosphoglycerol (n-C12:0) [periplasm] → 2-Acyl-sn-glycero-3-phosphoglycerol (n-C12:0) [cytosol]

13. 2-Acyl-sn-glycero-3-phosphoglycerol (n-C14:1) transporter via facilitated diffusion (periplasm)
   2-Acyl-sn-glycero-3-phosphoglycerol (n-C14:1) [periplasm] → 2-Acyl-sn-glycero-3-phosphoglycerol (n-C14:1) [cytosol]

14. 2-Acyl-sn-glycero-3-phosphoglycerol (n-C18:0) transporter via facilitated diffusion (periplasm)
   2-Acyl-sn-glycero-3-phosphoglycerol (n-C18:0) [periplasm] → 2-Acyl-sn-glycero-3-phosphoglycerol (n-C18:0) [cytosol]

15. N-Acetyl-D-glucosamine transport via PEP:Pyr PTS  (periplasm)
   N-Acetyl-D-glucosamine [periplasm] + Phosphoenolpyruvate [cytosol] → N-Acetyl-D-glucosamine 6-phosphate [cytosol] + Pyruvate [cytosol]
   Genes: WP_079237939.1 or WP_079237941.1 or (WP_079237939.1 and WP_079237940.1) or (WP_079237939.1 and WP_079237941.1)

16. N-acetylmuramate transport via PEP:Pyr PTS (periplasm)
   N-Acetylmuramate [periplasm] + Phosphoenolpyruvate [cytosol] → N-acetylmuramate 6-phosphate [cytosol] + Pyruvate [cytosol]
   Genes: WP_079237939.1

17. O-Acetyl-L-serine export via facilitated transport
   O-Acetyl-L-serine [cytosol] → O-Acetyl-L-serine [periplasm]
   Genes: WP_079236942.1 or WP_079237922.1

18. Adenine transport via proton symport (reversible) (periplasm)
   Adenine [periplasm] + H+ [periplasm] → Adenine [cytosol] + H+ [cytosol]
   Genes: WP_079237442.1

19. Adenosine transport in via proton symport (periplasm)
   Adenosine [periplasm] + H+ [periplasm] → Adenosine [cytosol] + H+ [cytosol]

20. AEP transport via ABC system periplasm
   2-Aminoethylphosphonate [periplasm] + ATP [cytosol] + H2O [cytosol] → 2-Aminoethylphosphonate [cytosol] + ADP [cytosol] + H+ [cytosol] + Phosphate [cytosol]
   Genes: WP_079237210.1 and WP_079237211.1 and WP_079237212.1 and WP_202818761.1

21. 2-oxoglutarate reversible transport via symport (periplasm)
   2-Oxoglutarate [periplasm] + H+ [periplasm] → 2-Oxoglutarate [cytosol] + H+ [cytosol]
   Genes: WP_079235797.1

22. D-alanyl-D-alanine (DalaDala) transport via ABC system (periplasm)
   D-Alanyl-D-alanine [periplasm] + ATP [cytosol] + H2O [cytosol] → ADP [cytosol] + D-Alanyl-D-alanine [cytosol] + H+ [cytosol] + Phosphate [cytosol]
   Genes: (WP_079235772.1 and WP_079235834.1 and WP_079236236.1) or (WP_079235834.1 and WP_079236235.1 and WP_079236776.1 and WP_079238848.1) or (WP_079235996.1 and WP_079236235.1 and WP_079238721.1 and WP_079238848.1) or (WP_079235996.1 and WP_079238720.1 and WP_079238721.1 and WP_079238848.1) or (WP_079236232.1 and WP_079236235.1 and WP_079236236.1 and WP_079238554.1) or (WP_079236235.1 and WP_079237065.1 and WP_079238721.1 and WP_079238848.1) or (WP_079235834.1 and WP_079236235.1 and WP_079236236.1 and WP_079236776.1 and WP_079238848.1) or (WP_079235996.1 and WP_079238581.1 and WP_079238720.1 and WP_079238721.1 and WP_079238848.1)

23. L-alanine transport via ABC system (periplasm)
   L-Alanine [periplasm] + ATP [cytosol] + H2O [cytosol] → ADP [cytosol] + L-Alanine [cytosol] + H+ [cytosol] + Phosphate [cytosol]
   Genes: WP_079237340.1 and WP_079237341.1 and WP_079237344.1 and WP_092385790.1 and WP_193435423.1

24. Allantoin transport in via proton symport (periplasm)
   Allantoin [periplasm] + H+ [periplasm] → Allantoin [cytosol] + H+ [cytosol]
   Genes: WP_079236709.1

25. L-arginine transport via ABC system (periplasm), EC 3.6.3.21
   L-Arginine [periplasm] + ATP [cytosol] + H2O [cytosol] → ADP [cytosol] + L-Arginine [cytosol] + H+ [cytosol] + Phosphate [cytosol]
   Genes: WP_158521773.1

26. Arginine/ornithine antiporter (periplasm)
   L-Arginine [periplasm] + Ornithine [cytosol] ⇌ L-Arginine [cytosol] + Ornithine [periplasm]
   Genes: WP_079236258.1

27. Ornithine transport via ABC system (periplasm), EC 3.6.3.21
   ATP [cytosol] + H2O [cytosol] + Ornithine [periplasm] → ADP [cytosol] + H+ [cytosol] + Ornithine [cytosol] + Phosphate [cytosol]
   Genes: WP_079237180.1 or WP_158521773.1

28. Putrescine/ornithine antiporter (periplasm)
   Ornithine [cytosol] + Putrescine [periplasm] ⇌ Ornithine [periplasm] + Putrescine [cytosol]

29. L-asparagine reversible transport via proton symport (periplasm)
   L-Asparagine [periplasm] + H+ [periplasm] → L-Asparagine [cytosol] + H+ [cytosol]
   Genes: WP_079236399.1

30. Arsenite transporter via sodium antiport (periplasm)
   Arsenite [cytosol] + Sodium [periplasm] → Arsenite [periplasm] + Sodium [cytosol]
   Genes: WP_079239171.1

31. Arsenite efflux via ATP hydrolysis (periplasm), EC 3.6.3.16
   Arsenite [cytosol] + ATP [cytosol] + H2O [cytosol] → ADP [cytosol] + Arsenite [periplasm] + H+ [cytosol] + Phosphate [cytosol]
   Genes: WP_079239172.1

32. L-aspartate transport via ABC system (periplasm), EC 3.6.3.21
   L-Aspartate [periplasm] + ATP [cytosol] + H2O [cytosol] → ADP [cytosol] + L-Aspartate [cytosol] + H+ [cytosol] + Phosphate [cytosol]
   Genes: WP_158521882.1

33. Cadmium (Cd+2) transport out via proton antiport (periplasm)
   Cadmium [cytosol] + H+ [periplasm] + Potassium [periplasm] → Cadmium [periplasm] + H+ [cytosol] + Potassium [cytosol]
   Genes: WP_079237920.1 or WP_079238147.1

34. Cellobiose transport via PEPPyr PTS
   Phosphoenolpyruvate [cytosol] + Cellobiose [extracellular space] → Pyruvate [cytosol] + 6-Phospho-beta-D-glucosyl-(1,4)-D-glucose [cytosol]
   Genes: WP_079236523.1 or (WP_079236521.1 and WP_079236523.1)

35. L-Cysteinylglycine (Cys-Gly) transport via ABC system (periplasm)
   ATP [cytosol] + Cys Gly [periplasm] + H2O [cytosol] → ADP [cytosol] + Cys Gly [cytosol] + H+ [cytosol] + Phosphate [cytosol]
   Genes: (WP_079235996.1 and WP_079236235.1 and WP_079238721.1 and WP_079238848.1) or (WP_079235996.1 and WP_079238720.1 and WP_079238721.1 and WP_079238848.1) or (WP_079236232.1 and WP_079236235.1 and WP_079236236.1 and WP_079238554.1) or (WP_079236235.1 and WP_079237065.1 and WP_079238721.1 and WP_079238848.1) or (WP_079235996.1 and WP_079238581.1 and WP_079238720.1 and WP_079238721.1 and WP_079238848.1)

36. Citrate proton symport periplasm
   Citrate [periplasm] + H+ [periplasm] → Citrate [cytosol] + H+ [cytosol]
   Genes: WP_099051898.1

37. Cobalt transport out via proton antiporter (periplasm)
   Co2+ [cytosol] + H+ [periplasm] + Potassium [periplasm] → Co2+ [periplasm] + H+ [cytosol] + Potassium [cytosol]
   Genes: WP_079237920.1 or WP_079238147.1

38. Creatine transport via proton symport  reversible  periplasm
   Creatine cytosol [periplasm] + H+ [periplasm] → Creatine cytosol [cytosol] + H+ [cytosol]
   Genes: WP_079237825.1

39. Crotonobetaine transport via ABC system (periplasm)
   ATP [cytosol] + Crotonobetaine [periplasm] + H2O [cytosol] → ADP [cytosol] + Crotonobetaine [cytosol] + H+ [cytosol] + Phosphate [cytosol]
   Genes: WP_079236398.1

40. Cronobetaine outward transport (H+ antiport)
   Crotonobetaine [periplasm] + H+ [periplasm] ⇌ Crotonobetaine [cytosol] + H+ [cytosol]
   Genes: WP_079239231.1

41. Copper transport via ABC system (periplasm), EC 3.6.3.4
   ATP [cytosol] + Copper [periplasm] + H2O [cytosol] → ADP [cytosol] + Copper [cytosol] + H+ [cytosol] + Phosphate [cytosol]
   Genes: WP_079235930.1 or WP_079237765.1

42. Cyanate transport via proton symport  periplasm
   Hydrogen cyanide [periplasm] + H+ [periplasm] → Hydrogen cyanide [cytosol] + H+ [cytosol]
   Genes: WP_079238098.1

43. Cytidine transport in via proton symport (periplasm)
   Cytidine [periplasm] + H+ [periplasm] → Cytidine [cytosol] + H+ [cytosol]

44. Co transport via diffusion (periplasm to cytosol)
   Carbon monoxide [periplasm] ⇌ Carbon monoxide [cytosol]
   Genes: none (spontaneous)

45. D-arabinose transport via proton antiport (periplasm)
   D Arabinose [cytosol] + H+ [periplasm] → D Arabinose [periplasm] + H+ [cytosol]
   Genes: WP_158521783.1

46. Formaldehyde transport via diffusion (periplasm)
   Formaldehyde [periplasm] ⇌ Formaldehyde [cytosol]
   Genes: none (spontaneous)

47. Iron (III) transport via ABC system (GTP) (periplasm)
   Iron (Fe3+) [periplasm] + GTP [cytosol] + H2O [cytosol] → Iron (Fe3+) [cytosol] + GDP [cytosol] + H+ [cytosol] + Phosphate [cytosol]
   Genes: WP_079238595.1

48. Enterochelin transport2 via ABC system periplasm
   ATP [cytosol] + Enterochelin [cytosol] + H2O [cytosol] → ADP [cytosol] + Enterochelin [periplasm] + H+ [cytosol] + Phosphate [cytosol]
   Genes: WP_079239069.1

49. Enterochelin transport (secretion)
   Enterochelin [cytosol] + H+ [periplasm] → Enterochelin [periplasm] + H+ [cytosol]
   Genes: WP_079238167.1 or WP_079238623.1

50. Formamide transport
   Formamide [cytosol] ⇌ Formamide [periplasm]

51. D-fructose transport via PEP:Pyr PTS (periplasm)
   D-Fructose [periplasm] + Phosphoenolpyruvate [cytosol] → D-Fructose 1-phosphate [cytosol] + Pyruvate [cytosol]
   Genes: WP_079236521.1

52. Sn-glycerol-3-phosphocholine transport via ABC system (periplasm)
   ATP [cytosol] + Sn-Glycero-3-phosphocholine [periplasm] + H2O [cytosol] → ADP [cytosol] + Sn-Glycero-3-phosphocholine [cytosol] + H+ [cytosol] + Phosphate [cytosol]
   Genes: WP_158521875.1 or (WP_079236635.1 and WP_202818737.1)

53. Sn-glycerol-3-phosphoethanolamine transport via ABC system (periplasm)
   ATP [cytosol] + Sn-Glycero-3-phosphoethanolamine [periplasm] + H2O [cytosol] → ADP [cytosol] + Sn-Glycero-3-phosphoethanolamine [cytosol] + H+ [cytosol] + Phosphate [cytosol]
   Genes: WP_158521875.1 or (WP_079236635.1 and WP_202818737.1)

54. D-galactarte transport via proton symport, reversible (periplasm)
   D-Galactarate [periplasm] + H+ [periplasm] → D-Galactarate [cytosol] + H+ [cytosol]
   Genes: WP_079236123.1 or WP_079237651.1

55. D-galactose transport via ABC system (periplasm), EC 3.6.3.17
   ATP [cytosol] + D-Galactose [periplasm] + H2O [cytosol] → ADP [cytosol] + D-Galactose [cytosol] + H+ [cytosol] + Phosphate [cytosol]
   Genes: (WP_079237560.1 and WP_079238248.1) or (WP_079237560.1 and WP_079238248.1 and WP_079239179.1)

56. GAproton symport transport
   Gallic acid [periplasm] + H+ [periplasm] → Gallic acid [cytosol] + H+ [cytosol]

57. D-gluconate transport via proton symport, reversible (periplasm)
   D-Gluconate [periplasm] + H+ [periplasm] → D-Gluconate [cytosol] + H+ [cytosol]
   Genes: WP_079238933.1

58. D-glucarate transport via proton symport, reversible (periplasm)
   D-Glucarate [periplasm] + H+ [periplasm] → D-Glucarate [cytosol] + H+ [cytosol]
   Genes: WP_079236123.1 or WP_079237651.1

59. D-glucose transport via ABC system (periplasm), EC 3.6.3.17
   ATP [cytosol] + D-Glucose [periplasm] + H2O [cytosol] → ADP [cytosol] + D-Glucose [cytosol] + H+ [cytosol] + Phosphate [cytosol]
   Genes: WP_079237092.1 and WP_099051890.1

60. D-glucose transport via PEP:Pyr PTS (periplasm)
   D-Glucose [periplasm] + Phosphoenolpyruvate [cytosol] → D-Glucose 6-phosphate [cytosol] + Pyruvate [cytosol]
   Genes: WP_079237939.1 or (WP_079237939.1 and WP_079237940.1) or (WP_079237939.1 and WP_079237941.1)

61. D-glucose transport in via proton symport (periplasm)
   D-Glucose [periplasm] + H+ [periplasm] → D-Glucose [cytosol] + H+ [cytosol]
   Genes: WP_099051875.1

62. 4-aminobutyrate/glutamate antiport (periplasm)
   4-Aminobutanoate [cytosol] + L-Glutamate [periplasm] ⇌ 4-Aminobutanoate [periplasm] + L-Glutamate [cytosol]

63. Glutarate reversible transport via symport  periplasm
   Glutarate [periplasm] + H+ [periplasm] → Glutarate [cytosol] + H+ [cytosol]
   Genes: WP_079235797.1

64. L-glutamate transport via ABC system (periplasm), EC 3.6.3.21
   ATP [cytosol] + L-Glutamate [periplasm] + H2O [cytosol] → ADP [cytosol] + L-Glutamate [cytosol] + H+ [cytosol] + Phosphate [cytosol]
   Genes: WP_158521882.1

65. Sn-Glycerol 2-phosphate transport via ABC system (periplasm)
   ATP [cytosol] + Glycerol 2-phosphate [periplasm] + H2O [cytosol] → ADP [cytosol] + Glycerol 2-phosphate [cytosol] + H+ [cytosol] + Phosphate [cytosol]
   Genes: WP_158521875.1

66. Sn-Glycerol 3-phosphate transport via ABC system (periplasm), EC 3.6.3.20
   ATP [cytosol] + Glycerol 3-phosphate [periplasm] + H2O [cytosol] → ADP [cytosol] + Glycerol 3-phosphate [cytosol] + H+ [cytosol] + Phosphate [cytosol]
   Genes: WP_158521875.1 or (WP_079236635.1 and WP_202818737.1)

67. Glycerol transport via channel (periplasm)
   Glycerol [cytosol] ⇌ Glycerol [periplasm]
   Genes: none (spontaneous)

68. Glycine transport via facillitated diffusion
   Glycine [cytosol] ⇌ Glycine [periplasm]

69. Guanosine transport in via proton symport (periplasm)
   Guanosine [periplasm] + H+ [periplasm] → Guanosine [cytosol] + H+ [cytosol]

70. Guanine transport in via proton symport (periplasm)
   Guanine [periplasm] + H+ [periplasm] → Guanine [cytosol] + H+ [cytosol]
   Genes: WP_079237442.1

71. Guanine transport via diffusion (periplasm)
   Guanine [periplasm] ⇌ Guanine [cytosol]

72. H2O transport via diffusion (periplasm)
   H2O [periplasm] ⇌ H2O [cytosol]
   Genes: none (spontaneous)

73. Hydrogen transport diffusion (periplasm)
   Hydrogen [periplasm] ⇌ Hydrogen [cytosol]
   Genes: none (spontaneous)

74. S 3 Hydroxyacetylthio acid transport diffusion C40   periplasm
   3 Hydroxy 4 acetylthiobutanoic acid [periplasm] ⇌ 3 Hydroxy 4 acetylthiobutanoic acid [cytosol]

75. Mercury  Hg2  transport via diffusion  periplasm to cytoplasm
   Mercury charged 2 [periplasm] → Mercury charged 2 [cytosol]

76. H+/K+ gastric/non-gastric P-ATPase and ABC ATPase (periplasm), EC 3.6.3.10, 3.6.3.12
   ATP [cytosol] + H2O [cytosol] + Potassium [periplasm] → ADP [cytosol] + H+ [periplasm] + Potassium [cytosol] + Phosphate [cytosol]
   Genes: WP_079237454.1 and WP_079237456.1

77. L-homoserineserine efflux via proton symport
   H+ [periplasm] + L-Homoserine [cytosol] → H+ [cytosol] + L-Homoserine [periplasm]
   Genes: WP_079238561.1

78. Hypoxanthine transport in via proton symport (periplasm)
   H+ [periplasm] + Hypoxanthine [periplasm] → H+ [cytosol] + Hypoxanthine [cytosol]
   Genes: WP_079237442.1

79. Hypoxanthine transport (periplasm)
   Hypoxanthine [periplasm] ⇌ Hypoxanthine [cytosol]

80. Isocitrate transport in via proton symport
   H+ [periplasm] + Isocitrate [periplasm] → H+ [cytosol] + Isocitrate [cytosol]
   Genes: WP_099051898.1

81. L-isoleucine transport via ABC system (periplasm)
   ATP [cytosol] + H2O [cytosol] + L-Isoleucine [periplasm] → ADP [cytosol] + H+ [cytosol] + L-Isoleucine [cytosol] + Phosphate [cytosol]
   Genes: WP_079239253.1

82. Isethionate transport via ABC system (periplasm)
   ATP [cytosol] + H2O [cytosol] + Isethionic acid [periplasm] → ADP [cytosol] + H+ [cytosol] + Isethionic acid [cytosol] + Phosphate [cytosol]
   Genes: WP_079236100.1 or WP_097180351.1 or (WP_079236100.1 and WP_079236830.1)

83. Lactose transport via proton aniport (periplasm)
   H+ [periplasm] + Lactose [cytosol] → H+ [cytosol] + Lactose [periplasm]
   Genes: WP_079238810.1 or WP_158521783.1 or WP_158521808.1

84. L-leucine transport via ABC system (periplasm)
   ATP [cytosol] + H2O [cytosol] + L-Leucine [periplasm] → ADP [cytosol] + H+ [cytosol] + L-Leucine [cytosol] + Phosphate [cytosol]
   Genes: WP_079239253.1 or (WP_079237340.1 and WP_079237341.1 and WP_079237344.1 and WP_092385790.1 and WP_193435423.1)

85. L-lysine transport via ABC system (periplasm), EC 3.6.3.21
   ATP [cytosol] + H2O [cytosol] + L-Lysine [periplasm] → ADP [cytosol] + H+ [cytosol] + L-Lysine [cytosol] + Phosphate [cytosol]
   Genes: WP_079237180.1 or WP_158521773.1

86. Maltohexaose transport via ABC system (periplasm)
   ATP [cytosol] + H2O [cytosol] + Maltohexaose [periplasm] → ADP [cytosol] + H+ [cytosol] + Maltohexaose [cytosol] + Phosphate [cytosol]
   Genes: WP_079236751.1 or (WP_079236578.1 and WP_079236751.1)

87. Melibiose transport in via antiport (periplasm)
   H+ [periplasm] + Melibiose [cytosol] → H+ [cytosol] + Melibiose [periplasm]
   Genes: WP_079236859.1 or WP_158521783.1

88. Methanol reversible transport via diffusion (periplasm)
   Methanol [periplasm] ⇌ Methanol [cytosol]
   Genes: none (spontaneous)

89. L-methionine transport via ABC system (periplasm)
   ATP [cytosol] + H2O [cytosol] + L-Methionine [periplasm] → ADP [cytosol] + H+ [cytosol] + L-Methionine [cytosol] + Phosphate [cytosol]
   Genes: WP_079236310.1 or WP_079236673.1

90. Nickel transport out via antiport (periplasm)
   H+ [periplasm] + Potassium [periplasm] + Nickel [cytosol] → H+ [cytosol] + Potassium [cytosol] + Nickel [periplasm]
   Genes: WP_079237920.1 or WP_079238147.1

91. Oxalate:Formate antiporter (periplasm)
   Formate [cytosol] + Oxalate [periplasm] ⇌ Formate [periplasm] + Oxalate [cytosol]

92. Phosphatidate transport via ABC system (n-C12:0, periplasm)
   ATP [cytosol] + H2O [cytosol] + 1,2-didodecanoyl-sn-glycerol 3-phosphate [cytosol] → ADP [cytosol] + H+ [cytosol] + 1,2-didodecanoyl-sn-glycerol 3-phosphate [periplasm] + Phosphate [cytosol]
   Genes: WP_079238973.1

93. Phosphatidate transport via ABC system (n-C14:1, periplasm)
   ATP [cytosol] + H2O [cytosol] + 1,2-ditetradec-7-enoyl-sn-glycerol 3-phosphate [cytosol] → ADP [cytosol] + H+ [cytosol] + 1,2-ditetradec-7-enoyl-sn-glycerol 3-phosphate [periplasm] + Phosphate [cytosol]
   Genes: WP_079238973.1

94. Phosphatidate transport via ABC system (n-C16:0, periplasm)
   ATP [cytosol] + H2O [cytosol] + 1,2-dihexadecanoyl-sn-glycerol 3-phosphate [cytosol] → ADP [cytosol] + H+ [cytosol] + 1,2-dihexadecanoyl-sn-glycerol 3-phosphate [periplasm] + Phosphate [cytosol]
   Genes: WP_079238973.1

95. Phosphatidate transport via ABC system (n-C16:1, periplasm)
   ATP [cytosol] + H2O [cytosol] + 1,2-dihexadec-9-enoyl-sn-glycerol 3-phosphate [cytosol] → ADP [cytosol] + H+ [cytosol] + 1,2-dihexadec-9-enoyl-sn-glycerol 3-phosphate [periplasm] + Phosphate [cytosol]
   Genes: WP_079238973.1

96. Phosphatidylethanolamine transport via ABC system (n-C12:0, periplasm)
   ATP [cytosol] + H2O [cytosol] + Phosphatidylethanolamine (didodecanoyl, n-C12:0) [cytosol] → ADP [cytosol] + H+ [cytosol] + Phosphatidylethanolamine (didodecanoyl, n-C12:0) [periplasm] + Phosphate [cytosol]
   Genes: WP_079238973.1

97. Phosphatidylethanolamine transport via ABC system (n-C14:1, periplasm)
   ATP [cytosol] + H2O [cytosol] + Phosphatidylethanolamine (ditetradec-7-enoyl, n-C14:1) [cytosol] → ADP [cytosol] + H+ [cytosol] + Phosphatidylethanolamine (ditetradec-7-enoyl, n-C14:1) [periplasm] + Phosphate [cytosol]
   Genes: WP_079238973.1

98. Phosphatidylethanolamine transport via ABC system (n-C16:0, periplasm)
   ATP [cytosol] + H2O [cytosol] + Phosphatidylethanolamine (dihexadecanoyl, n-C16:0) [cytosol] → ADP [cytosol] + H+ [cytosol] + Phosphatidylethanolamine (dihexadecanoyl, n-C16:0) [periplasm] + Phosphate [cytosol]
   Genes: WP_079238973.1

99. Phosphatidylethanolamine transport via ABC system (n-C16:1, periplasm)
   ATP [cytosol] + H2O [cytosol] + Phosphatidylethanolamine (dihexadec-9enoyl, n-C16:1) [cytosol] → ADP [cytosol] + H+ [cytosol] + Phosphatidylethanolamine (dihexadec-9enoyl, n-C16:1) [periplasm] + Phosphate [cytosol]
   Genes: WP_079238973.1

100. Phosphatidylethanolamine transport via ABC system (n-C18:0, periplasm)
   ATP [cytosol] + H2O [cytosol] + Phosphatidylethanolamine (dioctadecanoyl, n-C18:0) [cytosol] → ADP [cytosol] + H+ [cytosol] + Phosphatidylethanolamine (dioctadecanoyl, n-C18:0) [periplasm] + Phosphate [cytosol]
   Genes: WP_079238973.1

101. Phosphatidylethanolamine transport via ABC system (n-C18:1, periplasm)
   ATP [cytosol] + H2O [cytosol] + Phosphatidylethanolamine (dioctadec-11-enoyl, n-C18:1) [cytosol] → ADP [cytosol] + H+ [cytosol] + Phosphatidylethanolamine (dioctadec-11-enoyl, n-C18:1) [periplasm] + Phosphate [cytosol]
   Genes: WP_079238973.1

102. Phosphatidylglycerol transport via ABC system (n-C12:0, periplasm)
   ATP [cytosol] + H2O [cytosol] + Phosphatidylglycerol (didodecanoyl, n-C12:0) [cytosol] → ADP [cytosol] + H+ [cytosol] + Phosphatidylglycerol (didodecanoyl, n-C12:0) [periplasm] + Phosphate [cytosol]
   Genes: WP_079238973.1

103. Phosphatidylglycerol transport via ABC system (n-C14:0, periplasm)
   ATP [cytosol] + H2O [cytosol] + Phosphatidylglycerol (ditetradecanoyl, n-C14:0) [cytosol] → ADP [cytosol] + H+ [cytosol] + Phosphatidylglycerol (ditetradecanoyl, n-C14:0) [periplasm] + Phosphate [cytosol]
   Genes: WP_079238973.1

104. Phosphatidylglycerol transport via ABC system (n-C14:1, periplasm)
   ATP [cytosol] + H2O [cytosol] + Phosphatidylglycerol (ditetradec-7-enoyl, n-C14:1) [cytosol] → ADP [cytosol] + H+ [cytosol] + Phosphatidylglycerol (ditetradec-7-enoyl, n-C14:1) [periplasm] + Phosphate [cytosol]
   Genes: WP_079238973.1

105. Phosphatidylglycerol transport via ABC system (n-C16:0, periplasm)
   ATP [cytosol] + H2O [cytosol] + Phosphatidylglycerol (dihexadecanoyl, n-C16:0) [cytosol] → ADP [cytosol] + H+ [cytosol] + Phosphatidylglycerol (dihexadecanoyl, n-C16:0) [periplasm] + Phosphate [cytosol]
   Genes: WP_079238973.1

106. Phosphatidylglycerol transport via ABC system (n-C16:1, periplasm)
   ATP [cytosol] + H2O [cytosol] + Phosphatidylglycerol (dihexadec-9-enoyl, n-C16:1) [cytosol] → ADP [cytosol] + H+ [cytosol] + Phosphatidylglycerol (dihexadec-9-enoyl, n-C16:1) [periplasm] + Phosphate [cytosol]
   Genes: WP_079238973.1

107. Phosphatidylglycerol transport via ABC system (n-C18:0, periplasm)
   ATP [cytosol] + H2O [cytosol] + Phosphatidylglycerol (dioctadecanoyl, n-C18:0) [cytosol] → ADP [cytosol] + H+ [cytosol] + Phosphatidylglycerol (dioctadecanoyl, n-C18:0) [periplasm] + Phosphate [cytosol]
   Genes: WP_079238973.1

108. Phosphatidylglycerol transport via ABC system (n-C18:1, periplasm)
   ATP [cytosol] + H2O [cytosol] + Phosphatidylglycerol (dioctadec-11-enoyl, n-C18:1) [cytosol] → ADP [cytosol] + H+ [cytosol] + Phosphatidylglycerol (dioctadec-11-enoyl, n-C18:1) [periplasm] + Phosphate [cytosol]
   Genes: WP_079238973.1

109. Phosphatidylglycerophosphate transport via ABC system (n-C16:0, periplasm)
   ATP [cytosol] + H2O [cytosol] + Phosphatidylglycerophosphate (dihexadecanoyl, n-C16:0) [cytosol] → ADP [cytosol] + H+ [cytosol] + Phosphatidylglycerophosphate (dihexadecanoyl, n-C16:0) [periplasm] + Phosphate [cytosol]
   Genes: WP_079238973.1

110. Propanal transport via channel (periplasm)
   Propanal [cytosol] ⇌ Propanal [periplasm]

111. Pyrrolo quinoline quinone transport inner membrane
   Reduced pyrroloquinoline-quinone [cytosol] ⇌ Reduced pyrroloquinoline-quinone [periplasm]

112. Pyrrolo quinoline quinone transport inner membrane
   Pyrroloquinoline-quinone [cytosol] ⇌ Pyrroloquinoline-quinone [periplasm]

113. L-Prolinylglycine (Pro-Gly) transport via ABC system (periplasm)
   ATP [cytosol] + H2O [cytosol] + L-Prolinylglycine [periplasm] → ADP [cytosol] + H+ [cytosol] + Phosphate [cytosol] + L-Prolinylglycine [cytosol]
   Genes: (WP_079235996.1 and WP_079236235.1 and WP_079238721.1 and WP_079238848.1) or (WP_079235996.1 and WP_079238720.1 and WP_079238721.1 and WP_079238848.1) or (WP_079236232.1 and WP_079236235.1 and WP_079236236.1 and WP_079238554.1) or (WP_079236235.1 and WP_079237065.1 and WP_079238721.1 and WP_079238848.1) or (WP_079235996.1 and WP_079238581.1 and WP_079238720.1 and WP_079238721.1 and WP_079238848.1)

114. L-proline transport via ABC system (periplasm)
   ATP [cytosol] + H2O [cytosol] + L-Proline [periplasm] → ADP [cytosol] + H+ [cytosol] + Phosphate [cytosol] + L-Proline [cytosol]
   Genes: WP_079236398.1 or WP_079237491.1 or WP_079237515.1 or (WP_079237340.1 and WP_079237341.1 and WP_079237344.1 and WP_092385790.1 and WP_193435423.1)

115. L-proline reversible transport via proton symport (periplasm)
   H+ [periplasm] + L-Proline [periplasm] → H+ [cytosol] + L-Proline [cytosol]
   Genes: WP_079239231.1

116. Putrescine transport via ABC system (periplasm), EC 3.6.3.31
   ATP [cytosol] + H2O [cytosol] + Putrescine [periplasm] → ADP [cytosol] + H+ [cytosol] + Phosphate [cytosol] + Putrescine [cytosol]
   Genes: WP_079237637.1 or (WP_079237299.1 and WP_079237639.1) or (WP_079237637.1 and WP_099051920.1) or (WP_079237301.1 and WP_079237637.1 and WP_099051920.1) or (WP_079237637.1 and WP_079237638.1 and WP_099051920.1) or (WP_079237637.1 and WP_079237639.1 and WP_099051920.1)

117. Putrescine transport in via proton symport
   H+ [periplasm] + Putrescine [periplasm] → H+ [cytosol] + Putrescine [cytosol]
   Genes: WP_079237624.1

118. Quinate transport (periplasm)
   Quinate [periplasm] ⇌ Quinate [cytosol]

119. R 3 Hydroxy acid transport diffusion C100   periplasm
   3 hydroxydecanoic acid [periplasm] ⇌ 3 hydroxydecanoic acid [cytosol]

120. R 3 Hydroxy acid transport diffusion C120   periplasm
   3 Hydroxydodecanoic acid [periplasm] ⇌ 3 Hydroxydodecanoic acid [cytosol]

121. R 3 Hydroxy acid transport diffusion C121   periplasm
   3 Hydroxydodecanoic 5 en acid [periplasm] ⇌ 3 Hydroxydodecanoic 5 en acid [cytosol]

122. R 3 Hydroxy acid transport diffusion C140   periplasm
   3 Hydroxytetradecanoic acid [periplasm] ⇌ 3 Hydroxytetradecanoic acid [cytosol]

123. R 3 Hydroxy acid transport diffusion C141   periplasm
   3 hydroxy 5Z tetradecenic acid [periplasm] ⇌ 3 hydroxy 5Z tetradecenic acid [cytosol]

124. R 3 Hydroxy acid transport diffusion C141   periplasm
   3 hydroxy cis myristol 7 en [periplasm] ⇌ 3 hydroxy cis myristol 7 en [cytosol]

125. R 3 Hydroxy acid transport diffusion C142   periplasm
   3 hydroxy 5Z 8Z tetradecedienic acid [periplasm] ⇌ 3 hydroxy 5Z 8Z tetradecedienic acid [cytosol]

126. R 3 Hydroxy acid transport diffusion C160   periplasm
   3 Hydroxyhexadecanoic acid [periplasm] ⇌ 3 Hydroxyhexadecanoic acid [cytosol]

127. R 3 Hydroxy acid transport diffusion C50   periplasm
   3 Hydroxypentanoic acid [periplasm] ⇌ 3 Hydroxypentanoic acid [cytosol]

128. R 3 Hydroxy acid transport diffusion C60   periplasm
   3 hydroxyhexanoic acid [periplasm] ⇌ 3 hydroxyhexanoic acid [cytosol]

129. R 3 Hydroxy acid transport diffusion C70   periplasm
   3 hydroxyheptanoic acid [periplasm] ⇌ 3 hydroxyheptanoic acid [cytosol]

130. R 3 Hydroxy acid transport diffusion C80   periplasm
   3 hydroxyoctanoic acid [periplasm] ⇌ 3 hydroxyoctanoic acid [cytosol]

131. R 3 Hydroxyphenyl acid transport diffusion C40   periplasm
   3 Hydroxyphenylbutanoic acid [periplasm] ⇌ 3 Hydroxyphenylbutanoic acid [cytosol]

132. R 3 Hydroxyacetylthio acid transport diffusion C40   periplasm
   3 Hydroxy 4 acetylthiobutanoic acid [periplasm] ⇌ 3 Hydroxy 4 acetylthiobutanoic acid [cytosol]

133. D-ribose transport via ABC system (periplasm), EC 3.6.3.17
   ATP [cytosol] + H2O [cytosol] + D-Ribose [periplasm] → ADP [cytosol] + H+ [cytosol] + Phosphate [cytosol] + D-Ribose [cytosol]
   Genes: WP_079236785.1 or WP_079238003.1 or WP_079239007.1 or (WP_079236490.1 and WP_079239155.1) or (WP_079237560.1 and WP_079238248.1) or (WP_079237560.1 and WP_079239179.1) or (WP_079236490.1 and WP_079238248.1 and WP_079239017.1) or (WP_079237560.1 and WP_079238248.1 and WP_079239179.1)

134. Salmochelin S4 transport via ABC system periplasm
   ATP [cytosol] + H2O [cytosol] + Salmochelin-S4 [cytosol] → ADP [cytosol] + H+ [cytosol] + Phosphate [cytosol] + Salmochelin-S4 [periplasm]
   Genes: WP_079239069.1

135. Salmochelin SX facilitated transport periplasm
   Salmochelin-SX [periplasm] ⇌ Salmochelin-SX [cytosol]

136. L-serine export via facilitated transport
   L-Serine [cytosol] → L-Serine [periplasm]
   Genes: WP_079236942.1

137. Sulfite transport via ABC system (periplasm)
   ATP [cytosol] + H2O [cytosol] + Sulfite [periplasm] → ADP [cytosol] + H+ [cytosol] + Phosphate [cytosol] + Sulfite [cytosol]
   Genes: WP_079237299.1 and WP_079239066.1

138. Thiocyanate transport via diffusion  periplasm to periplasm
   Thiocyanate [periplasm] ⇌ Thiocyanate [cytosol]
   Genes: none (spontaneous)

139. Trinitrotoluene transport via diffusion  periplasm to cytosol  irreversible
   2 4 6 Trinitrotoluene [periplasm] → 2 4 6 Trinitrotoluene [cytosol]

140. Uracil transport in via proton symport (periplasm)
   H+ [periplasm] + Uracil [periplasm] → H+ [cytosol] + Uracil [cytosol]
   Genes: WP_079237676.1

141. Urea transport via facilitate diffusion (periplasm)
   Urea [periplasm] ⇌ Urea [cytosol]

142. Uridine transport in via proton symport (periplasm)
   H+ [periplasm] + Uridine [periplasm] → H+ [cytosol] + Uridine [cytosol]

143. L-valine transport via ABC system (periplasm)
   ATP [cytosol] + H2O [cytosol] + L-Valine [periplasm] → ADP [cytosol] + H+ [cytosol] + Phosphate [cytosol] + L-Valine [cytosol]
   Genes: WP_079239253.1

144. D-xylose transport via ABC system (periplasm)
   ATP [cytosol] + H2O [cytosol] + D-Xylose [periplasm] → ADP [cytosol] + H+ [cytosol] + Phosphate [cytosol] + D-Xylose [cytosol]
   Genes: (WP_079238001.1 and WP_193435431.1) or (WP_079236784.1 and WP_079236786.1 and WP_193435431.1) or (WP_079236786.1 and WP_079238001.1 and WP_193435431.1)

145. D-xylose transport in via proton symport (periplasm)
   H+ [periplasm] + D-Xylose [periplasm] → H+ [cytosol] + D-Xylose [cytosol]
   Genes: WP_079236564.1

146. Zinc transport out via antiport (periplasm)
   H+ [periplasm] + Potassium [periplasm] + Zinc [cytosol] → H+ [cytosol] + Potassium [cytosol] + Zinc [periplasm]
   Genes: WP_079237920.1 or WP_079238147.1

147. 4-hydroxybenzoate transport out via antiporter
   4-Hydroxybenzoate [cytosol] + H+ [periplasm] → 4-Hydroxybenzoate [periplasm] + H+ [cytosol]

148. UHBZ1t LPAREN pp RPAREN
   4-Hydroxybenzoate [periplasm] + H+ [periplasm] → 4-Hydroxybenzoate [cytosol] + H+ [cytosol]
   Genes: WP_079237103.1

149. L-arabinose transport via ABC system (periplasm), EC 3.6.3.17
   L-Arabinose [periplasm] + ATP [cytosol] + H2O [cytosol] → ADP [cytosol] + L-Arabinose [cytosol] + H+ [cytosol] + Phosphate [cytosol]
   Genes: WP_079236490.1

150. L-arabinose transport via proton antiport (periplasm)
   L-Arabinose [cytosol] + H+ [periplasm] → L-Arabinose [periplasm] + H+ [cytosol]
   Genes: WP_079236859.1 or WP_158521783.1

151. Choline transport via ABC system (periplasm)
   ATP [cytosol] + Choline [periplasm] + H2O [cytosol] → ADP [cytosol] + Choline [cytosol] + H+ [cytosol] + Phosphate [cytosol]
   Genes: WP_079237491.1

152. Choline transport via proton antiport (periplasm)
   Choline [cytosol] + H+ [periplasm] → Choline [periplasm] + H+ [cytosol]

153. Choline  sodium cotransport
   Choline [periplasm] + Sodium [periplasm] → Choline [cytosol] + Sodium [cytosol]
   Genes: WP_079238864.1

154. Chromate transport via ABC system (periplasm)
   ATP [cytosol] + Chromate [periplasm] + H2O [cytosol] → ADP [cytosol] + Chromate [cytosol] + H+ [cytosol] + Phosphate [cytosol]
   Genes: WP_079237299.1 and WP_079239066.1

155. Chromate transport out via proton antiport (cytoplasm to periplasm)
   Chromate [cytosol] + H+ [periplasm] → Chromate [periplasm] + H+ [cytosol]

156. L-cysteine export via ABC system (cytoplasm to periplasm), EC 3.6.3.21
   ATP [cytosol] + L-Cysteine [cytosol] + H2O [cytosol] → ADP [cytosol] + L-Cysteine [periplasm] + H+ [cytosol] + Phosphate [cytosol]
   Genes: WP_079235743.1 or (WP_079235742.1 and WP_079235743.1)

157. L-cysteine uptake via ABC system (periplasm), EC 3.6.3.21
   ATP [cytosol] + L-Cysteine [periplasm] + H2O [cytosol] → ADP [cytosol] + L-Cysteine [cytosol] + H+ [cytosol] + Phosphate [cytosol]
   Genes: WP_158521773.1 or (WP_079235838.1 and WP_158521773.1)

158. L-cysteine export via facilitated transport
   L-Cysteine [cytosol] → L-Cysteine [periplasm]
   Genes: WP_079236942.1 or WP_079237922.1

159. Iron (II) transport via ABC system (GTP) (periplasm)
   Fe2+ [periplasm] + GTP [cytosol] + H2O [cytosol] → Fe2+ [cytosol] + GDP [cytosol] + H+ [cytosol] + Phosphate [cytosol]
   Genes: WP_079238397.1 or WP_079238595.1

160. Iron(II) transport out via antiport (periplasm)
   Fe2+ [cytosol] + H+ [periplasm] + Potassium [periplasm] → Fe2+ [periplasm] + H+ [cytosol] + Potassium [cytosol]
   Genes: WP_079238147.1

161. Glycine betaine transport via ABC system (periplasm)
   ATP [cytosol] + Glycine betaine [periplasm] + H2O [cytosol] → ADP [cytosol] + Glycine betaine [cytosol] + H+ [cytosol] + Phosphate [cytosol]
   Genes: WP_079236398.1 or WP_079237491.1

162. Glycine betaine transport via proton antiport (periplasm)
   Glycine betaine [cytosol] + H+ [periplasm] → Glycine betaine [periplasm] + H+ [cytosol]

163. Glycine betaine transport via proton symport (periplasm)
   Glycine betaine [periplasm] + H+ [periplasm] → Glycine betaine [cytosol] + H+ [cytosol]
   Genes: WP_079239231.1

164. Betaine transport  sodium symport
   Glycine betaine [periplasm] + Sodium [periplasm] → Glycine betaine [cytosol] + Sodium [cytosol]
   Genes: WP_079238864.1

165. Glutathione export via ABC system (cytoplasm to periplasm)
   ATP [cytosol] + Reduced glutathione [cytosol] + H2O [cytosol] → ADP [cytosol] + Reduced glutathione [periplasm] + H+ [cytosol] + Phosphate [cytosol]
   Genes: WP_079235743.1 or (WP_079235742.1 and WP_079235743.1)

166. Reduced glutathione via ABC system (periplasm)
   ATP [cytosol] + Reduced glutathione [periplasm] + H2O [cytosol] → ADP [cytosol] + Reduced glutathione [cytosol] + H+ [cytosol] + Phosphate [cytosol]
   Genes: (WP_079235774.1 and WP_079236233.1 and WP_079236774.1 and WP_079238582.1) or (WP_079236232.1 and WP_079236774.1 and WP_079237066.1 and WP_079238423.1) or (WP_079236233.1 and WP_079236774.1 and WP_079238423.1 and WP_079238582.1)

167. Protoheme transport via ABC system  periplasm to cytosol
   ATP [cytosol] + H2O [cytosol] + Protoheme [periplasm] → ADP [cytosol] + H+ [cytosol] + Protoheme [cytosol] + Phosphate [cytosol]
   Genes: WP_079237959.1 and WP_079237961.1 and WP_193435430.1

168. Protoheme transport via ABC system (periplasm), EC 3.6.3.41
   ATP [cytosol] + H2O [cytosol] + Protoheme [cytosol] → ADP [cytosol] + H+ [cytosol] + Protoheme [periplasm] + Phosphate [cytosol]
   Genes: WP_079236269.1

169. Spermidine transport via ABC system (periplasm), EC 3.6.3.31
   ATP [cytosol] + H2O [cytosol] + Spermidine [periplasm] → ADP [cytosol] + H+ [cytosol] + Phosphate [cytosol] + Spermidine [cytosol]
   Genes: WP_079237637.1 or (WP_079237299.1 and WP_079237639.1)

170. Spermidine transport out via proton antiport (periplasm)
   H+ [periplasm] + Spermidine [cytosol] → H+ [cytosol] + Spermidine [periplasm]
   Genes: WP_079237952.1

171. L-threonine efflux transport via proton antiport (periplasm)
   H+ [periplasm] + L-Threonine [cytosol] → H+ [cytosol] + L-Threonine [periplasm]
   Genes: WP_079238561.1

172. L-threonine reversible transport via proton symport (periplasm)
   H+ [periplasm] + L-Threonine [periplasm] → H+ [cytosol] + L-Threonine [cytosol]